Transport, Outer Membrane Porin in Atlantibacter hermannii NBRC 105704 (part 1 of 2)
Subsystem of EMBL GEMs Atlantibacter hermannii NBRC 105704, a genome-scale metabolic model of Atlantibacter hermannii NBRC 105704. It holds 272 reactions and 15 genes.
The model file names no subsystems; reactions are grouped by the subsystem or pathway that their identifiers have in BiGG, VMH, KEGG or MetaCyc, so a group may be only a fragment of its pathway.

1. (R)-Propane-1,2-diol transport via diffusion (extracellular to periplasm)
   (R)-Propane-1,2-diol [extracellular space] ⇌ (R)-Propane-1,2-diol [periplasm]
   Genes: ompC [WP_002437390_1] or phoE [WP_002438592_1] or I6G45_RS12475 [WP_002463034_1] or I6G45_RS13560 [WP_002463365_1]

2. (S)-Propane-1,2-diol transport via diffusion (extracellular to periplasm)
   (S)-Propane-1,2-diol [extracellular space] ⇌ (S)-Propane-1,2-diol [periplasm]
   Genes: ompC [WP_002437390_1] or phoE [WP_002438592_1] or I6G45_RS12475 [WP_002463034_1] or I6G45_RS13560 [WP_002463365_1]

3. 23cAMP transport via diffusion (extracellular to periplasm)
   2',3'-Cyclic AMP [extracellular space] ⇌ 2',3'-Cyclic AMP [periplasm]
   Genes: ompC [WP_002437390_1] or phoE [WP_002438592_1] or I6G45_RS12475 [WP_002463034_1] or I6G45_RS13560 [WP_002463365_1]

4. 23cCMP transport via diffusion (extracellular to periplasm)
   2',3'-Cyclic CMP [extracellular space] ⇌ 2',3'-Cyclic CMP [periplasm]
   Genes: ompC [WP_002437390_1] or phoE [WP_002438592_1] or I6G45_RS12475 [WP_002463034_1] or I6G45_RS13560 [WP_002463365_1]

5. 23cGMP transport via diffusion (extracellular to periplasm)
   2',3'-Cyclic GMP [extracellular space] ⇌ 2',3'-Cyclic GMP [periplasm]
   Genes: ompC [WP_002437390_1] or phoE [WP_002438592_1] or I6G45_RS12475 [WP_002463034_1] or I6G45_RS13560 [WP_002463365_1]

6. 23cUMP transport via diffusion (extracellular to periplasm)
   2',3'-Cyclic UMP [extracellular space] ⇌ 2',3'-Cyclic UMP [periplasm]
   Genes: ompC [WP_002437390_1] or phoE [WP_002438592_1] or I6G45_RS12475 [WP_002463034_1] or I6G45_RS13560 [WP_002463365_1]

7. 2,3-diaminopropionate transport via diffusion
   2,3-diaminopropionate [extracellular space] ⇌ 2,3-diaminopropionate [periplasm]
   Genes: ompC [WP_002437390_1] or phoE [WP_002438592_1] or I6G45_RS12475 [WP_002463034_1] or I6G45_RS13560 [WP_002463365_1]

8. Meso-2,6-Diaminoheptanedioate transport via diffusion (extracellular to periplasm)
   Meso-2,6-Diaminoheptanedioate [extracellular space] ⇌ Meso-2,6-Diaminoheptanedioate [periplasm]
   Genes: ompC [WP_002437390_1] or phoE [WP_002438592_1] or I6G45_RS12475 [WP_002463034_1] or I6G45_RS13560 [WP_002463365_1]

9. D Glycerate 2 phosphate transport via diffusion extracellular to periplasm
   D-Glycerate 2-phosphate [extracellular space] ⇌ D-Glycerate 2-phosphate [periplasm]
   Genes: I6G45_RS02515 [WP_002434331_1] or mak [WP_002437062_1] or ompC [WP_002437390_1] or phoE [WP_002438592_1] or I6G45_RS13560 [WP_002463365_1]

10. Dihydroxyphenylacetaldehyde transport via diffusion (extracellular to periplasm)
   3,4-Dihydroxyphenylacetaldehyde [extracellular space] ⇌ 3,4-Dihydroxyphenylacetaldehyde [periplasm]
   Genes: ompC [WP_002437390_1] or phoE [WP_002438592_1] or I6G45_RS12475 [WP_002463034_1] or I6G45_RS13560 [WP_002463365_1]

11. 3AMP transport via diffusion (extracellular to periplasm)
   3'-AMP [extracellular space] ⇌ 3'-AMP [periplasm]
   Genes: ompC [WP_002437390_1] or phoE [WP_002438592_1] or I6G45_RS12475 [WP_002463034_1] or I6G45_RS13560 [WP_002463365_1]

12. 3CMP transport via diffusion (extracellular to periplasm)
   3'-cmp [extracellular space] ⇌ 3'-cmp [periplasm]
   Genes: ompC [WP_002437390_1] or phoE [WP_002438592_1] or I6G45_RS12475 [WP_002463034_1] or I6G45_RS13560 [WP_002463365_1]

13. 3GMP transport via diffusion (extracellular to periplasm)
   3'-GMP [extracellular space] ⇌ 3'-GMP [periplasm]
   Genes: ompC [WP_002437390_1] or phoE [WP_002438592_1] or I6G45_RS12475 [WP_002463034_1] or I6G45_RS13560 [WP_002463365_1]

14. 3 hydroxyphenylacetic acid transport via diffusion extracellular to periplasm
   3 Hydroxyphenylacetic acid [extracellular space] ⇌ 3 Hydroxyphenylacetic acid [periplasm]
   Genes: I6G45_RS02515 [WP_002434331_1] or mak [WP_002437062_1] or ompC [WP_002437390_1] or phoE [WP_002438592_1] or I6G45_RS10165 [WP_002438853_1] or I6G45_RS12475 [WP_002463034_1] or I6G45_RS13560 [WP_002463365_1]

15. 3-hydroxypropionate transport via diffusion (extracellular to periplasm)
   3-Hydroxypropanoate [extracellular space] ⇌ 3-Hydroxypropanoate [periplasm]
   Genes: ompC [WP_002437390_1] or phoE [WP_002438592_1] or I6G45_RS12475 [WP_002463034_1] or I6G45_RS13560 [WP_002463365_1]

16. LalaDgluMdap (tripeptide) transport via diffusion (extracellular to periplasm)
   L-alanine-D-glutamate-meso-2,6-diaminoheptanedioate [extracellular space] ⇌ L-alanine-D-glutamate-meso-2,6-diaminoheptanedioate [periplasm]
   Genes: ompC [WP_002437390_1] or phoE [WP_002438592_1] or I6G45_RS12475 [WP_002463034_1] or I6G45_RS13560 [WP_002463365_1]

17. 3 Phospho D glycerate transport via diffusion extracellular to periplasm
   3-Phospho-D-glycerate [extracellular space] ⇌ 3-Phospho-D-glycerate [periplasm]
   Genes: I6G45_RS02515 [WP_002434331_1] or mak [WP_002437062_1] or ompC [WP_002437390_1] or phoE [WP_002438592_1] or I6G45_RS13560 [WP_002463365_1]

18. 3UMP transport via diffusion (extracellular to periplasm)
   3'-UMP [extracellular space] ⇌ 3'-UMP [periplasm]
   Genes: ompC [WP_002437390_1] or phoE [WP_002438592_1] or I6G45_RS12475 [WP_002463034_1] or I6G45_RS13560 [WP_002463365_1]

19. 4-hydroxyphenylacetaldehyde transport via diffusion (extracellular to periplasm)
   4-Hydroxyphenylacetaldehyde [extracellular space] ⇌ 4-Hydroxyphenylacetaldehyde [periplasm]
   Genes: ompC [WP_002437390_1] or phoE [WP_002438592_1] or I6G45_RS12475 [WP_002463034_1] or I6G45_RS13560 [WP_002463365_1]

20. LalaDgluMdapDala (pentapeptide) transport via diffusion (extracellular to periplasm)
   L-alanine-D-glutamate-meso-2,6-diaminoheptanedioate-D-alanine [extracellular space] ⇌ L-alanine-D-glutamate-meso-2,6-diaminoheptanedioate-D-alanine [periplasm]
   Genes: ompC [WP_002437390_1] or phoE [WP_002438592_1] or I6G45_RS12475 [WP_002463034_1] or I6G45_RS13560 [WP_002463365_1]

21. 5-Dehydro-D-gluconate transport via diffusion (extracellular to periplasm)
   5-Dehydro-D-gluconate [extracellular space] ⇌ 5-Dehydro-D-gluconate [periplasm]
   Genes: ompC [WP_002437390_1] or phoE [WP_002438592_1] or I6G45_RS12475 [WP_002463034_1] or I6G45_RS13560 [WP_002463365_1]

22. 5-Methylthio-D-ribose transport via proton diffusion (extracellular to periplasm)
   5-Methylthio-D-ribose [extracellular space] ⇌ 5-Methylthio-D-ribose [periplasm]
   Genes: ompC [WP_002437390_1] or phoE [WP_002438592_1] or I6G45_RS12475 [WP_002463034_1] or I6G45_RS13560 [WP_002463365_1]

23. 4-aminobutyrate transport via diffusion (extracellular to periplasm)
   4-Aminobutanoate [extracellular space] ⇌ 4-Aminobutanoate [periplasm]
   Genes: ompC [WP_002437390_1] or phoE [WP_002438592_1] or I6G45_RS12475 [WP_002463034_1] or I6G45_RS13560 [WP_002463365_1]

24. Acetoacetate transport via diffusion (extracellular to periplasm)
   Acetoacetate [extracellular space] ⇌ Acetoacetate [periplasm]
   Genes: ompC [WP_002437390_1] or phoE [WP_002438592_1] or I6G45_RS12475 [WP_002463034_1] or I6G45_RS13560 [WP_002463365_1]

25. Acetaldehyde transport via diffusion (extracellular to periplasm)
   Acetaldehyde [extracellular space] ⇌ Acetaldehyde [periplasm]
   Genes: ompC [WP_002437390_1] or phoE [WP_002438592_1] or I6G45_RS12475 [WP_002463034_1] or I6G45_RS13560 [WP_002463365_1]

26. N-acetyl-D-galactosamine 1-phosphate transport via diffusion (extracellular to periplasm)
   N-Acetyl-D-galactosamine 1-phosphate [extracellular space] ⇌ N-Acetyl-D-galactosamine 1-phosphate [periplasm]
   Genes: ompC [WP_002437390_1] or phoE [WP_002438592_1] or I6G45_RS12475 [WP_002463034_1] or I6G45_RS13560 [WP_002463365_1]

27. N-acetyl-D-galactosamine transport via diffusion (extracellular to periplasm)
   N-Acetyl-D-galactosamine [extracellular space] ⇌ N-Acetyl-D-galactosamine [periplasm]
   Genes: ompC [WP_002437390_1] or phoE [WP_002438592_1] or I6G45_RS12475 [WP_002463034_1] or I6G45_RS13560 [WP_002463365_1]

28. N-acetyl-D-glucosamine 1-phosphate transport via diffusion (extracellular to periplasm)
   N-Acetyl-D-glucosamine 1-phosphate [extracellular space] ⇌ N-Acetyl-D-glucosamine 1-phosphate [periplasm]
   Genes: ompC [WP_002437390_1] or phoE [WP_002438592_1] or I6G45_RS12475 [WP_002463034_1] or I6G45_RS13560 [WP_002463365_1]

29. N-Acetyl-D-glucosamine transport via diffusion (extracellular to periplasm)
   N-Acetyl-D-glucosamine [extracellular space] ⇌ N-Acetyl-D-glucosamine [periplasm]
   Genes: ompC [WP_002437390_1] or phoE [WP_002438592_1] or I6G45_RS12475 [WP_002463034_1] or I6G45_RS13560 [WP_002463365_1]

30. N-acetyl-D-mannosamine transport via diffusion (extracellular to periplasm)
   N-Acetyl-D-mannosamine [extracellular space] ⇌ N-Acetyl-D-mannosamine [periplasm]
   Genes: ompC [WP_002437390_1] or phoE [WP_002438592_1] or I6G45_RS12475 [WP_002463034_1] or I6G45_RS13560 [WP_002463365_1]

31. N-acetylmuramate transport via diffusion (extracellular to periplasm)
   N-Acetylmuramate [extracellular space] → N-Acetylmuramate [periplasm]
   Genes: ompC [WP_002437390_1] or phoE [WP_002438592_1] or I6G45_RS12475 [WP_002463034_1] or I6G45_RS13560 [WP_002463365_1]

32. Cisaconitat transport via diffusion extracellular to periplasm
   Cis-Aconitate [extracellular space] ⇌ Cis-Aconitate [periplasm]
   Genes: I6G45_RS02515 [WP_002434331_1] or mak [WP_002437062_1] or ompC [WP_002437390_1] or phoE [WP_002438592_1] or I6G45_RS13560 [WP_002463365_1]

33. O-Acetyl-L-serine transport via diffusion (extracellular to periplasm)
   O-Acetyl-L-serine [extracellular space] ⇌ O-Acetyl-L-serine [periplasm]
   Genes: ompC [WP_002437390_1] or phoE [WP_002438592_1] or I6G45_RS12475 [WP_002463034_1] or I6G45_RS13560 [WP_002463365_1]

34. Acetate transport via diffusion (extracellular to periplasm)
   Acetate [extracellular space] ⇌ Acetate [periplasm]
   Genes: ompC [WP_002437390_1] or I6G45_RS04050 [WP_002437778_1] or phoE [WP_002438592_1] or I6G45_RS12475 [WP_002463034_1] or I6G45_RS13560 [WP_002463365_1] or I6G45_RS19840 [WP_040459746_1]

35. Adenine transport via diffusion (extracellular to periplasm)
   Adenine [extracellular space] ⇌ Adenine [periplasm]
   Genes: ompC [WP_002437390_1] or phoE [WP_002438592_1] or I6G45_RS12475 [WP_002463034_1] or I6G45_RS13560 [WP_002463365_1]

36. Agmatine transport via diffusion (extracellular to periplasm)
   Agmatine [extracellular space] ⇌ Agmatine [periplasm]
   Genes: ompC [WP_002437390_1] or phoE [WP_002438592_1] or I6G45_RS12475 [WP_002463034_1] or I6G45_RS13560 [WP_002463365_1]

37. Alpha-ketoglutarate transport via diffusion (extracellular to periplasm)
   2-Oxoglutarate [extracellular space] ⇌ 2-Oxoglutarate [periplasm]
   Genes: ompC [WP_002437390_1] or phoE [WP_002438592_1] or I6G45_RS12475 [WP_002463034_1] or I6G45_RS13560 [WP_002463365_1]

38. D-alanyl-D-alanine (DalaDala) transport via diffusion (extracellular to periplasm)
   D-Alanyl-D-alanine [extracellular space] ⇌ D-Alanyl-D-alanine [periplasm]
   Genes: ompC [WP_002437390_1] or phoE [WP_002438592_1] or I6G45_RS12475 [WP_002463034_1] or I6G45_RS13560 [WP_002463365_1]

39. L-alanine transport via diffusion (extracellular to periplasm)
   L-Alanine [extracellular space] ⇌ L-Alanine [periplasm]
   Genes: ompC [WP_002437390_1] or phoE [WP_002438592_1] or I6G45_RS12475 [WP_002463034_1] or I6G45_RS13560 [WP_002463365_1]

40. Allantoin transport via diffusion (extracellular to periplasm)
   Allantoin [extracellular space] ⇌ Allantoin [periplasm]
   Genes: ompC [WP_002437390_1] or phoE [WP_002438592_1] or I6G45_RS12475 [WP_002463034_1] or I6G45_RS13560 [WP_002463365_1]

41. AMP transport via diffusion (extracellular to periplasm)
   AMP [extracellular space] ⇌ AMP [periplasm]
   Genes: ompC [WP_002437390_1] or phoE [WP_002438592_1] or I6G45_RS12475 [WP_002463034_1] or I6G45_RS13560 [WP_002463365_1]

42. GlcNAc-anhMurNAc transport via diffusion (extracellular to periplasm)
   N-Acetyl-D-glucosamine(anhydrous)N-Acetylmuramic acid [extracellular space] ⇌ N-Acetyl-D-glucosamine(anhydrous)N-Acetylmuramic acid [periplasm]
   Genes: ompC [WP_002437390_1] or phoE [WP_002438592_1] or I6G45_RS12475 [WP_002463034_1] or I6G45_RS13560 [WP_002463365_1]

43. L-arabinose transport via diffusion (extracellular to periplasm)
   L-Arabinose [extracellular space] ⇌ L-Arabinose [periplasm]
   Genes: ompC [WP_002437390_1] or phoE [WP_002438592_1] or I6G45_RS12475 [WP_002463034_1] or I6G45_RS13560 [WP_002463365_1]

44. Arbutin transport via diffusion (extracellular to periplasm)
   Arbutin [extracellular space] → Arbutin [periplasm]
   Genes: ompC [WP_002437390_1] or phoE [WP_002438592_1] or I6G45_RS12475 [WP_002463034_1] or I6G45_RS13560 [WP_002463365_1]

45. L-arginine transport via diffusion (extracellular to periplasm)
   L-Arginine [extracellular space] ⇌ L-Arginine [periplasm]
   Genes: ompC [WP_002437390_1] or phoE [WP_002438592_1] or I6G45_RS12475 [WP_002463034_1] or I6G45_RS13560 [WP_002463365_1]

46. L-asparagine transport via diffusion (extracellular to periplasm)
   L-Asparagine [extracellular space] ⇌ L-Asparagine [periplasm]
   Genes: ompC [WP_002437390_1] or phoE [WP_002438592_1] or I6G45_RS12475 [WP_002463034_1] or I6G45_RS13560 [WP_002463365_1]

47. Arsenite transport via diffusion (extracellular to periplasm)
   Arsenite [extracellular space] ⇌ Arsenite [periplasm]
   Genes: ompC [WP_002437390_1] or phoE [WP_002438592_1] or I6G45_RS12475 [WP_002463034_1] or I6G45_RS13560 [WP_002463365_1]

48. L-aspartate transport via diffusion (extracellular to periplasm)
   L-Aspartate [extracellular space] ⇌ L-Aspartate [periplasm]
   Genes: ompC [WP_002437390_1] or phoE [WP_002438592_1] or I6G45_RS12475 [WP_002463034_1] or I6G45_RS13560 [WP_002463365_1]

49. Beta-alanine transport via diffusion (extracellular to periplasm)
   Beta-Alanine [extracellular space] ⇌ Beta-Alanine [periplasm]
   Genes: ompC [WP_002437390_1] or phoE [WP_002438592_1] or I6G45_RS12475 [WP_002463034_1] or I6G45_RS13560 [WP_002463365_1]

50. Butanesulfonate transport via diffusion (extracellular to periplasm)
   Butanesulfonate [extracellular space] ⇌ Butanesulfonate [periplasm]
   Genes: ompC [WP_002437390_1] or I6G45_RS04050 [WP_002437778_1] or phoE [WP_002438592_1] or I6G45_RS12475 [WP_002463034_1] or I6G45_RS13560 [WP_002463365_1] or I6G45_RS19840 [WP_040459746_1]

51. Butyrate transport via diffusion (extracellular to periplasm)
   Butyrate (n-C4:0) [extracellular space] ⇌ Butyrate (n-C4:0) [periplasm]
   Genes: ompC [WP_002437390_1] or I6G45_RS04050 [WP_002437778_1] or phoE [WP_002438592_1] or I6G45_RS12475 [WP_002463034_1] or I6G45_RS13560 [WP_002463365_1] or I6G45_RS19840 [WP_040459746_1]

52. Calcium (Ca+2) transport via diffusion (extracellular to periplasm), EC 3.6.3.8
   Calcium [extracellular space] ⇌ Calcium [periplasm]
   Genes: ompC [WP_002437390_1] or I6G45_RS04050 [WP_002437778_1] or phoE [WP_002438592_1] or I6G45_RS12475 [WP_002463034_1] or I6G45_RS13560 [WP_002463365_1] or I6G45_RS19840 [WP_040459746_1]

53. Cadmium (Cd+2) transport via diffusion (extracellular to periplasm)
   Cadmium [extracellular space] ⇌ Cadmium [periplasm]
   Genes: ompC [WP_002437390_1] or I6G45_RS04050 [WP_002437778_1] or phoE [WP_002438592_1] or I6G45_RS12475 [WP_002463034_1] or I6G45_RS13560 [WP_002463365_1] or I6G45_RS19840 [WP_040459746_1]

54. L-Cysteinylglycine transport via diffusion (extracellular to periplasm)
   Cys-Gly [extracellular space] ⇌ Cys-Gly [periplasm]
   Genes: ompC [WP_002437390_1] or phoE [WP_002438592_1] or I6G45_RS12475 [WP_002463034_1] or I6G45_RS13560 [WP_002463365_1]

55. Choline transport via diffusion (extracellular to periplasm)
   Choline [extracellular space] ⇌ Choline [periplasm]
   Genes: ompC [WP_002437390_1] or phoE [WP_002438592_1] or I6G45_RS12475 [WP_002463034_1] or I6G45_RS13560 [WP_002463365_1]

56. Chitobiose transport via diffusion (extracellular to periplasm)
   N,N'-diacetylchitobiose [extracellular space] ⇌ N,N'-diacetylchitobiose [periplasm]
   Genes: ompC [WP_002437390_1] or phoE [WP_002438592_1] or I6G45_RS12475 [WP_002463034_1] or I6G45_RS13560 [WP_002463365_1]

57. Citrate transport via diffusion (extracellular to periplasm)
   Citrate [extracellular space] ⇌ Citrate [periplasm]
   Genes: ompC [WP_002437390_1] or phoE [WP_002438592_1] or I6G45_RS12475 [WP_002463034_1] or I6G45_RS13560 [WP_002463365_1]

58. Cellobiose transport transport via diffusion extracellular to periplasm
   Cellobiose [extracellular space] ⇌ Cellobiose [periplasm]
   Genes: I6G45_RS02515 [WP_002434331_1] or mak [WP_002437062_1] or ompC [WP_002437390_1] or phoE [WP_002438592_1] or I6G45_RS10165 [WP_002438853_1] or I6G45_RS12475 [WP_002463034_1] or I6G45_RS13560 [WP_002463365_1]

59. Cellobiose transport via permease
   Cellobiose [periplasm] → Cellobiose [cytosol]

60. Chloride (Cl-1) transport via diffusion (extracellular to periplasm)
   Chloride [extracellular space] ⇌ Chloride [periplasm]
   Genes: ompC [WP_002437390_1] or I6G45_RS04050 [WP_002437778_1] or phoE [WP_002438592_1] or I6G45_RS12475 [WP_002463034_1] or I6G45_RS13560 [WP_002463365_1] or I6G45_RS19840 [WP_040459746_1]

61. CMP transport via diffusion (extracellular to periplasm)
   CMP [extracellular space] ⇌ CMP [periplasm]
   Genes: ompC [WP_002437390_1] or phoE [WP_002438592_1] or I6G45_RS12475 [WP_002463034_1] or I6G45_RS13560 [WP_002463365_1]

62. Chloramphenicol transport via diffusion (extracellular to periplasm)
   Chloramphenicol [extracellular space] ⇌ Chloramphenicol [periplasm]
   Genes: ompC [WP_002437390_1] or phoE [WP_002438592_1] or I6G45_RS12475 [WP_002463034_1] or I6G45_RS13560 [WP_002463365_1]

63. CO2 transport via diffusion (extracellular to periplasm)
   CO2 [extracellular space] ⇌ CO2 [periplasm]
   Genes: ompC [WP_002437390_1] or I6G45_RS04050 [WP_002437778_1] or phoE [WP_002438592_1] or I6G45_RS12475 [WP_002463034_1] or I6G45_RS13560 [WP_002463365_1] or I6G45_RS19840 [WP_040459746_1]

64. Cobalt (Co+2) transport via diffusion (extracellular to periplasm)
   Co2+ [extracellular space] ⇌ Co2+ [periplasm]
   Genes: ompC [WP_002437390_1] or I6G45_RS04050 [WP_002437778_1] or phoE [WP_002438592_1] or I6G45_RS12475 [WP_002463034_1] or I6G45_RS13560 [WP_002463365_1] or I6G45_RS19840 [WP_040459746_1]

65. L-carnitine transport via diffusion (extracellular to periplasm)
   L-Carnitine [extracellular space] ⇌ L-Carnitine [periplasm]
   Genes: ompC [WP_002437390_1] or phoE [WP_002438592_1] or I6G45_RS12475 [WP_002463034_1] or I6G45_RS13560 [WP_002463365_1]

66. Cytosine transport via diffusion (extracellular to periplasm)
   Cytosine [extracellular space] ⇌ Cytosine [periplasm]
   Genes: ompC [WP_002437390_1] or phoE [WP_002438592_1] or I6G45_RS12475 [WP_002463034_1] or I6G45_RS13560 [WP_002463365_1]

67. Copper (Cu+2) transport via diffusion (extracellular to periplasm)
   Cu2+ [extracellular space] ⇌ Cu2+ [periplasm]
   Genes: ompC [WP_002437390_1] or I6G45_RS04050 [WP_002437778_1] or phoE [WP_002438592_1] or I6G45_RS12475 [WP_002463034_1] or I6G45_RS13560 [WP_002463365_1] or I6G45_RS19840 [WP_040459746_1]

68. Copper (Cu+1) transport via diffusion (extracellular to periplasm)
   Cu+ [extracellular space] ⇌ Cu+ [periplasm]
   Genes: ompC [WP_002437390_1] or I6G45_RS04050 [WP_002437778_1] or phoE [WP_002438592_1] or I6G45_RS12475 [WP_002463034_1] or I6G45_RS13560 [WP_002463365_1] or I6G45_RS19840 [WP_040459746_1]

69. Cyanide transport via diffusion (extracellular to periplasm)
   Hydrogen cyanide [extracellular space] ⇌ Hydrogen cyanide [periplasm]
   Genes: ompC [WP_002437390_1] or phoE [WP_002438592_1] or I6G45_RS12475 [WP_002463034_1] or I6G45_RS13560 [WP_002463365_1]

70. Cyanate transport via diffusion (extracellular to periplasm)
   Cyanate [extracellular space] ⇌ Cyanate [periplasm]
   Genes: ompC [WP_002437390_1] or phoE [WP_002438592_1] or I6G45_RS12475 [WP_002463034_1] or I6G45_RS13560 [WP_002463365_1]

71. D-cysteine transport via diffusion (extracellular to periplasm)
   D-Cysteine [extracellular space] ⇌ D-Cysteine [periplasm]
   Genes: ompC [WP_002437390_1] or phoE [WP_002438592_1] or I6G45_RS12475 [WP_002463034_1] or I6G45_RS13560 [WP_002463365_1]

72. L-cysteine transport via diffusion (extracellular to periplasm)
   L-Cysteine [extracellular space] ⇌ L-Cysteine [periplasm]
   Genes: ompC [WP_002437390_1] or phoE [WP_002438592_1] or I6G45_RS12475 [WP_002463034_1] or I6G45_RS13560 [WP_002463365_1]

73. Cytidine transport via diffusion (extracellular to periplasm)
   Cytidine [extracellular space] ⇌ Cytidine [periplasm]
   Genes: ompC [WP_002437390_1] or phoE [WP_002438592_1] or I6G45_RS12475 [WP_002463034_1] or I6G45_RS13560 [WP_002463365_1]

74. D-Alanine transport via diffusion (extracellular to periplasm)
   D-Alanine [extracellular space] ⇌ D-Alanine [periplasm]
   Genes: ompC [WP_002437390_1] or phoE [WP_002438592_1] or I6G45_RS12475 [WP_002463034_1] or I6G45_RS13560 [WP_002463365_1]

75. DAMP transport via diffusion (extracellular to periplasm)
   DAMP [extracellular space] ⇌ DAMP [periplasm]
   Genes: ompC [WP_002437390_1] or phoE [WP_002438592_1] or I6G45_RS12475 [WP_002463034_1] or I6G45_RS13560 [WP_002463365_1]

76. 1,5-Diaminopentane transport via diffusion (extracellular to periplasm)
   1,5-Diaminopentane [extracellular space] ⇌ 1,5-Diaminopentane [periplasm]
   Genes: ompC [WP_002437390_1] or phoE [WP_002438592_1] or I6G45_RS12475 [WP_002463034_1] or I6G45_RS13560 [WP_002463365_1]

77. D-arabinose transport via diffusion (extracellular to periplasm)
   D Arabinose [extracellular space] ⇌ D Arabinose [periplasm]
   Genes: I6G45_RS02515 [WP_002434331_1] or mak [WP_002437062_1] or ompC [WP_002437390_1] or phoE [WP_002438592_1] or I6G45_RS10165 [WP_002438853_1] or I6G45_RS12475 [WP_002463034_1] or I6G45_RS13560 [WP_002463365_1]

78. Decanoate transport via diffusion (extracellular to periplasm)
   Decanoate (n-C10:0) [extracellular space] ⇌ Decanoate (n-C10:0) [periplasm]
   Genes: ompC [WP_002437390_1] or phoE [WP_002438592_1] or I6G45_RS12475 [WP_002463034_1] or I6G45_RS13560 [WP_002463365_1]

79. DCMP transport via diffusion (extracellular to periplasm)
   DCMP [extracellular space] ⇌ DCMP [periplasm]
   Genes: ompC [WP_002437390_1] or phoE [WP_002438592_1] or I6G45_RS12475 [WP_002463034_1] or I6G45_RS13560 [WP_002463365_1]

80. 2-dehydro-3-deoxy-D-gluconate transport via diffusion (extracellular to periplasm)
   2-Dehydro-3-deoxy-D-gluconate [extracellular space] ⇌ 2-Dehydro-3-deoxy-D-gluconate [periplasm]
   Genes: ompC [WP_002437390_1] or phoE [WP_002438592_1] or I6G45_RS12475 [WP_002463034_1] or I6G45_RS13560 [WP_002463365_1]

81. DGMP transport via diffusion (extracellular to periplasm)
   DGMP [extracellular space] ⇌ DGMP [periplasm]
   Genes: ompC [WP_002437390_1] or phoE [WP_002438592_1] or I6G45_RS12475 [WP_002463034_1] or I6G45_RS13560 [WP_002463365_1]

82. Deoxyguanosine transport via diffusion (extracellular to periplasm)
   Deoxyguanosine [extracellular space] ⇌ Deoxyguanosine [periplasm]
   Genes: ompC [WP_002437390_1] or phoE [WP_002438592_1] or I6G45_RS12475 [WP_002463034_1] or I6G45_RS13560 [WP_002463365_1]

83. Dihydroxyacetone transport via diffusion (extracellular to periplasm)
   Dihydroxyacetone [extracellular space] ⇌ Dihydroxyacetone [periplasm]
   Genes: ompC [WP_002437390_1] or phoE [WP_002438592_1] or I6G45_RS12475 [WP_002463034_1] or I6G45_RS13560 [WP_002463365_1]

84. DIMP transport via diffusion (extracellular to periplasm)
   DIMP [extracellular space] ⇌ DIMP [periplasm]
   Genes: ompC [WP_002437390_1] or phoE [WP_002438592_1] or I6G45_RS12475 [WP_002463034_1] or I6G45_RS13560 [WP_002463365_1]

85. Deoxyinosine transport via diffusion (extracellular to periplasm)
   Deoxyinosine [extracellular space] ⇌ Deoxyinosine [periplasm]
   Genes: ompC [WP_002437390_1] or phoE [WP_002438592_1] or I6G45_RS12475 [WP_002463034_1] or I6G45_RS13560 [WP_002463365_1]

86. D-lactate transport via diffusion (extracellular to periplasm)
   D-Lactate [extracellular space] ⇌ D-Lactate [periplasm]
   Genes: ompC [WP_002437390_1] or phoE [WP_002438592_1] or I6G45_RS12475 [WP_002463034_1] or I6G45_RS13560 [WP_002463365_1]

87. Dimethyl sulfoxide transport via diffusion (extracellular to periplasm)
   Dimethyl sulfoxide [extracellular space] ⇌ Dimethyl sulfoxide [periplasm]
   Genes: ompC [WP_002437390_1] or phoE [WP_002438592_1] or I6G45_RS12475 [WP_002463034_1] or I6G45_RS13560 [WP_002463365_1]

88. Dimethyl sulfide transport via diffusion (extracellular to periplasm)
   Dimethyl sulfide [extracellular space] ⇌ Dimethyl sulfide [periplasm]
   Genes: ompC [WP_002437390_1] or phoE [WP_002438592_1] or I6G45_RS12475 [WP_002463034_1] or I6G45_RS13560 [WP_002463365_1]

89. Dopamine transport via diffusion (extracellular to periplasm)
   Dopamine [extracellular space] ⇌ Dopamine [periplasm]
   Genes: ompC [WP_002437390_1] or phoE [WP_002438592_1] or I6G45_RS12475 [WP_002463034_1] or I6G45_RS13560 [WP_002463365_1]

90. Doxorubicin transport via diffusion (extracellular to periplasm)
   Doxorubicin [extracellular space] ⇌ Doxorubicin [periplasm]
   Genes: ompC [WP_002437390_1] or phoE [WP_002438592_1] or I6G45_RS12475 [WP_002463034_1] or I6G45_RS13560 [WP_002463365_1]

91. Deoxyribose transport via diffusion extracellular to periplasm
   Deoxyribose [extracellular space] ⇌ Deoxyribose [periplasm]
   Genes: I6G45_RS02515 [WP_002434331_1] or mak [WP_002437062_1] or ompC [WP_002437390_1] or phoE [WP_002438592_1] or I6G45_RS13560 [WP_002463365_1]

92. D-serine transport via diffusion (extracellular to periplasm)
   D-Serine [extracellular space] ⇌ D-Serine [periplasm]
   Genes: ompC [WP_002437390_1] or phoE [WP_002438592_1] or I6G45_RS12475 [WP_002463034_1] or I6G45_RS13560 [WP_002463365_1]

93. DTMP transport via diffusion (extracellular to periplasm)
   DTMP [extracellular space] ⇌ DTMP [periplasm]
   Genes: ompC [WP_002437390_1] or phoE [WP_002438592_1] or I6G45_RS12475 [WP_002463034_1] or I6G45_RS13560 [WP_002463365_1]

94. DUMP transport via diffusion (extracellular to periplasm)
   DUMP [extracellular space] ⇌ DUMP [periplasm]
   Genes: ompC [WP_002437390_1] or phoE [WP_002438592_1] or I6G45_RS12475 [WP_002463034_1] or I6G45_RS13560 [WP_002463365_1]

95. Ethanolamine transport via diffusion (extracellular)
   Ethanolamine [extracellular space] ⇌ Ethanolamine [periplasm]
   Genes: ompC [WP_002437390_1] or phoE [WP_002438592_1] or I6G45_RS12475 [WP_002463034_1] or I6G45_RS13560 [WP_002463365_1]

96. Ethanesulfonate transport via diffusion (extracellular to periplasm)
   Ethanesulfonate [extracellular space] ⇌ Ethanesulfonate [periplasm]
   Genes: ompC [WP_002437390_1] or I6G45_RS04050 [WP_002437778_1] or phoE [WP_002438592_1] or I6G45_RS12475 [WP_002463034_1] or I6G45_RS13560 [WP_002463365_1] or I6G45_RS19840 [WP_040459746_1]

97. Ethanol transport via diffusion (extracellular to periplasm)
   Ethanol [extracellular space] ⇌ Ethanol [periplasm]
   Genes: ompC [WP_002437390_1] or I6G45_RS04050 [WP_002437778_1] or phoE [WP_002438592_1] or I6G45_RS12475 [WP_002463034_1] or I6G45_RS13560 [WP_002463365_1] or I6G45_RS19840 [WP_040459746_1]

98. Fructose 6-phosphate transport via diffusion (extracellular to periplasm)
   D-Fructose 6-phosphate [extracellular space] ⇌ D-Fructose 6-phosphate [periplasm]
   Genes: ompC [WP_002437390_1] or phoE [WP_002438592_1] or I6G45_RS12475 [WP_002463034_1] or I6G45_RS13560 [WP_002463365_1]

99. Formaldehyde transport via diffusion (extracellular to periplasm)
   Formaldehyde [extracellular space] ⇌ Formaldehyde [periplasm]
   Genes: ompC [WP_002437390_1] or phoE [WP_002438592_1] or I6G45_RS12475 [WP_002463034_1] or I6G45_RS13560 [WP_002463365_1]

100. Iron (II) transport via diffusion (extracellular to periplasm)
   Fe2+ [extracellular space] ⇌ Fe2+ [periplasm]
   Genes: ompC [WP_002437390_1] or I6G45_RS04050 [WP_002437778_1] or phoE [WP_002438592_1] or I6G45_RS12475 [WP_002463034_1] or I6G45_RS13560 [WP_002463365_1] or I6G45_RS19840 [WP_040459746_1]

101. Iron (III) transport via diffusion (extracellular to periplasm)
   Fe3+ [extracellular space] ⇌ Fe3+ [periplasm]
   Genes: ompC [WP_002437390_1] or I6G45_RS04050 [WP_002437778_1] or phoE [WP_002438592_1] or I6G45_RS12475 [WP_002463034_1] or I6G45_RS13560 [WP_002463365_1] or I6G45_RS19840 [WP_040459746_1]

102. Formamide transport via diffusion extracellular to periplasm
   Formamide [extracellular space] ⇌ Formamide [periplasm]
   Genes: I6G45_RS02515 [WP_002434331_1] or mak [WP_002437062_1] or ompC [WP_002437390_1] or phoE [WP_002438592_1] or I6G45_RS13560 [WP_002463365_1]

103. Formate transport via diffusion (extracellular to periplasm)
   Formate [extracellular space] ⇌ Formate [periplasm]
   Genes: ompC [WP_002437390_1] or I6G45_RS04050 [WP_002437778_1] or phoE [WP_002438592_1] or I6G45_RS12475 [WP_002463034_1] or I6G45_RS13560 [WP_002463365_1] or I6G45_RS19840 [WP_040459746_1]

104. Fructoselysine transporter via diffusion (extracellular)
   Fructoselysine [extracellular space] ⇌ Fructoselysine [periplasm]
   Genes: ompC [WP_002437390_1] or phoE [WP_002438592_1] or I6G45_RS12475 [WP_002463034_1] or I6G45_RS13560 [WP_002463365_1]

105. D-fructose transport via diffusion (extracellular to periplasm)
   D-Fructose [extracellular space] ⇌ D-Fructose [periplasm]
   Genes: ompC [WP_002437390_1] or phoE [WP_002438592_1] or I6G45_RS12475 [WP_002463034_1] or I6G45_RS13560 [WP_002463365_1]

106. D-fructuronate transport via diffusion (extracellular)
   D-Fructuronate [extracellular space] ⇌ D-Fructuronate [periplasm]
   Genes: ompC [WP_002437390_1] or phoE [WP_002438592_1] or I6G45_RS12475 [WP_002463034_1] or I6G45_RS13560 [WP_002463365_1]

107. L-fucose transport via diffusion (extracellular to periplasm)
   L-Fucose [extracellular space] ⇌ L-Fucose [periplasm]
   Genes: ompC [WP_002437390_1] or phoE [WP_002438592_1] or I6G45_RS12475 [WP_002463034_1] or I6G45_RS13560 [WP_002463365_1]

108. Fumarate transport via diffusion (extracellular to periplasm)
   Fumarate [extracellular space] ⇌ Fumarate [periplasm]
   Genes: ompC [WP_002437390_1] or phoE [WP_002438592_1] or I6G45_RS12475 [WP_002463034_1] or I6G45_RS13560 [WP_002463365_1]

109. Fusidic acid transport via diffusion (extracellular to periplasm)
   Fusidic acid [extracellular space] ⇌ Fusidic acid [periplasm]
   Genes: ompC [WP_002437390_1] or phoE [WP_002438592_1] or I6G45_RS12475 [WP_002463034_1] or I6G45_RS13560 [WP_002463365_1]

110. D-glucose 1-phosphate transport via diffusion
   D-Glucose 1-phosphate [extracellular space] ⇌ D-Glucose 1-phosphate [periplasm]
   Genes: ompC [WP_002437390_1] or phoE [WP_002438592_1] or I6G45_RS12475 [WP_002463034_1] or I6G45_RS13560 [WP_002463365_1]

111. Glycero-3-phosphocholine transport via diffusion (extracellular to periplasm)
   Sn-Glycero-3-phosphocholine [extracellular space] ⇌ Sn-Glycero-3-phosphocholine [periplasm]
   Genes: ompC [WP_002437390_1] or phoE [WP_002438592_1] or I6G45_RS12475 [WP_002463034_1] or I6G45_RS13560 [WP_002463365_1]

112. Glycero-3-phosphoethanolamine transport via diffusion (extracellular to periplasm)
   Sn-Glycero-3-phosphoethanolamine [extracellular space] ⇌ Sn-Glycero-3-phosphoethanolamine [periplasm]
   Genes: ompC [WP_002437390_1] or phoE [WP_002438592_1] or I6G45_RS12475 [WP_002463034_1] or I6G45_RS13560 [WP_002463365_1]

113. Glycerophoglycerol transport via diffusion (extracellular to periplasm)
   Glycerophosphoglycerol [extracellular space] ⇌ Glycerophosphoglycerol [periplasm]
   Genes: ompC [WP_002437390_1] or phoE [WP_002438592_1] or I6G45_RS12475 [WP_002463034_1] or I6G45_RS13560 [WP_002463365_1]

114. Glycero-3-phospho-1-inositol transport via diffusion (extracellular to periplasm)
   Sn-Glycero-3-phospho-1-inositol [extracellular space] ⇌ Sn-Glycero-3-phospho-1-inositol [periplasm]
   Genes: ompC [WP_002437390_1] or phoE [WP_002438592_1] or I6G45_RS12475 [WP_002463034_1] or I6G45_RS13560 [WP_002463365_1]

115. Glycerophosphserine transport via diffusion (extracellular to periplasm)
   Glycerophosphoserine [extracellular space] ⇌ Glycerophosphoserine [periplasm]
   Genes: ompC [WP_002437390_1] or phoE [WP_002438592_1] or I6G45_RS12475 [WP_002463034_1] or I6G45_RS13560 [WP_002463365_1]

116. Glucose 6-phosphate transport via diffusion (extracellular to periplasm)
   D-Glucose 6-phosphate [extracellular space] ⇌ D-Glucose 6-phosphate [periplasm]
   Genes: ompC [WP_002437390_1] or phoE [WP_002438592_1] or I6G45_RS12475 [WP_002463034_1] or I6G45_RS13560 [WP_002463365_1]

117. D-galactose 1-phosphate transport via diffusion (extracellular to periplasm)
   Alpha-D-Galactose 1-phosphate [extracellular space] ⇌ Alpha-D-Galactose 1-phosphate [periplasm]
   Genes: ompC [WP_002437390_1] or phoE [WP_002438592_1] or I6G45_RS12475 [WP_002463034_1] or I6G45_RS13560 [WP_002463365_1]

118. Beta D-galactose transport via diffusion (extracellular to periplasm)
   Beta D-Galactose [extracellular space] ⇌ Beta D-Galactose [periplasm]
   Genes: ompC [WP_002437390_1] or phoE [WP_002438592_1] or I6G45_RS12475 [WP_002463034_1] or I6G45_RS13560 [WP_002463365_1]

119. L-galactonate transport via diffusion (extracellular to periplasm)
   L-Galactonate [extracellular space] ⇌ L-Galactonate [periplasm]
   Genes: ompC [WP_002437390_1] or phoE [WP_002438592_1] or I6G45_RS12475 [WP_002463034_1] or I6G45_RS13560 [WP_002463365_1]

120. D-galactonate transport via diffusion (extracellular to periplasm)
   D-Galactonate [extracellular space] ⇌ D-Galactonate [periplasm]
   Genes: ompC [WP_002437390_1] or phoE [WP_002438592_1] or I6G45_RS12475 [WP_002463034_1] or I6G45_RS13560 [WP_002463365_1]

121. D-galactarte transport via diffusion (extracellular to periplasm)
   D-Galactarate [extracellular space] ⇌ D-Galactarate [periplasm]
   Genes: ompC [WP_002437390_1] or phoE [WP_002438592_1] or I6G45_RS12475 [WP_002463034_1] or I6G45_RS13560 [WP_002463365_1]

122. D-galactose transport via diffusion (extracellular to periplasm)
   D-Galactose [extracellular space] ⇌ D-Galactose [periplasm]
   Genes: ompC [WP_002437390_1] or phoE [WP_002438592_1] or I6G45_RS12475 [WP_002463034_1] or I6G45_RS13560 [WP_002463365_1]

123. Galactitol transport via diffusion (extracellular to periplasm)
   Galactitol [extracellular space] ⇌ Galactitol [periplasm]
   Genes: ompC [WP_002437390_1] or phoE [WP_002438592_1] or I6G45_RS12475 [WP_002463034_1] or I6G45_RS13560 [WP_002463365_1]

124. D-galacturonate transport via diffusion (extracellular to periplasm)
   D-Galacturonate [extracellular space] ⇌ D-Galacturonate [periplasm]
   Genes: ompC [WP_002437390_1] or I6G45_RS04050 [WP_002437778_1] or phoE [WP_002438592_1] or I6G45_RS12475 [WP_002463034_1] or I6G45_RS13560 [WP_002463365_1] or I6G45_RS19840 [WP_040459746_1]

125. D-glucosamine 6-phosphate transport via diffusion (extracellular to periplasm)
   D-Glucosamine 6-phosphate [extracellular space] ⇌ D-Glucosamine 6-phosphate [periplasm]
   Genes: ompC [WP_002437390_1] or phoE [WP_002438592_1] or I6G45_RS12475 [WP_002463034_1] or I6G45_RS13560 [WP_002463365_1]

126. D-glucosamine transport via diffusion (extracellular to periplasm)
   D-Glucosamine [extracellular space] ⇌ D-Glucosamine [periplasm]
   Genes: ompC [WP_002437390_1] or phoE [WP_002438592_1] or I6G45_RS12475 [WP_002463034_1] or I6G45_RS13560 [WP_002463365_1]

127. GDP transport via diffusion (extracellular to periplasm)
   GDP [extracellular space] ⇌ GDP [periplasm]
   Genes: ompC [WP_002437390_1] or phoE [WP_002438592_1] or I6G45_RS12475 [WP_002463034_1] or I6G45_RS13560 [WP_002463365_1]

128. D-gluconate transport via diffusion (extracellular to periplasm)
   D-Gluconate [extracellular space] ⇌ D-Gluconate [periplasm]
   Genes: ompC [WP_002437390_1] or phoE [WP_002438592_1] or I6G45_RS12475 [WP_002463034_1] or I6G45_RS13560 [WP_002463365_1]

129. D-glucarate transport via diffusion (extracellular to periplasm)
   D-Glucarate [extracellular space] ⇌ D-Glucarate [periplasm]
   Genes: ompC [WP_002437390_1] or phoE [WP_002438592_1] or I6G45_RS12475 [WP_002463034_1] or I6G45_RS13560 [WP_002463365_1]

130. Glucose transport via diffusion (extracellular to periplasm)
   D-Glucose [extracellular space] ⇌ D-Glucose [periplasm]
   Genes: ompC [WP_002437390_1] or I6G45_RS00885 [WP_002438387_1] or phoE [WP_002438592_1] or I6G45_RS12475 [WP_002463034_1] or I6G45_RS13560 [WP_002463365_1] or I6G45_RS12285 [WP_040459497_1]

131. D-glucuronate 1-phosphate transport via diffusion (extracellular to periplasm)
   D-Glucuronate 1-phosphate [extracellular space] ⇌ D-Glucuronate 1-phosphate [periplasm]
   Genes: ompC [WP_002437390_1] or phoE [WP_002438592_1] or I6G45_RS12475 [WP_002463034_1] or I6G45_RS13560 [WP_002463365_1]

132. D-glucuronat transport via diffusion (extracellular to periplasm)
   D-Glucuronate [extracellular space] ⇌ D-Glucuronate [periplasm]
   Genes: ompC [WP_002437390_1] or I6G45_RS04050 [WP_002437778_1] or phoE [WP_002438592_1] or I6G45_RS12475 [WP_002463034_1] or I6G45_RS13560 [WP_002463365_1] or I6G45_RS19840 [WP_040459746_1]

133. L-glutamine transport via diffusion (extracellular to periplasm)
   L-Glutamine [extracellular space] ⇌ L-Glutamine [periplasm]
   Genes: ompC [WP_002437390_1] or phoE [WP_002438592_1] or I6G45_RS12475 [WP_002463034_1] or I6G45_RS13560 [WP_002463365_1]

134. L-glutamate transport via diffusion (extracellular to periplasm)
   L-Glutamate [extracellular space] ⇌ L-Glutamate [periplasm]
   Genes: ompC [WP_002437390_1] or phoE [WP_002438592_1] or I6G45_RS12475 [WP_002463034_1] or I6G45_RS13560 [WP_002463365_1]

135. Glyceraldehyde transport via diffusion (extracellular to periplasm)
   D-Glyceraldehyde [extracellular space] ⇌ D-Glyceraldehyde [periplasm]
   Genes: ompC [WP_002437390_1] or phoE [WP_002438592_1] or I6G45_RS12475 [WP_002463034_1] or I6G45_RS13560 [WP_002463365_1]

136. Glycine betaine transport via diffusion (extracellular to periplasm)
   Glycine betaine [extracellular space] ⇌ Glycine betaine [periplasm]
   Genes: ompC [WP_002437390_1] or phoE [WP_002438592_1] or I6G45_RS12475 [WP_002463034_1] or I6G45_RS13560 [WP_002463365_1]